Pentose and glucuronate interconversions in an organism or community that the file does not name
Subsystem of SRR9206169.asm1 (Gibbons-Lab/2021_microbiome_course_data), a genome-scale metabolic model of an organism or community that the file does not name. It holds 3 reactions and 2 genes.
The model file names no subsystems; reactions are grouped by the subsystem or pathway that their identifiers have in BiGG, VMH, KEGG or MetaCyc, so a group may be only a fragment of its pathway.

1. Alpha-N-arabinofuranosidase
   Alpha-L-Arabinan (3 subunits) + 2 H2O → 3 L-Arabinose  (extracellular space)
   Genes: k141_40_21

2. D-arabinitol transport in via proton symporter
   D-Arabitol [extracellular space] + H+ [extracellular space] → D-Arabitol [cytosol] + H+ [cytosol]
   Genes: k141_41_204

3. D-arabitol dehydrogenase, EC 1.1.1.11
   D-Arabitol + NAD+ ⇌ H+ + NADH + D-Xylulose  (cytosol)

Genes: k141_40_21, k141_41_204